Cysteine and methionine metabolism in an organism or community that the file does not name
Subsystem of H. lacustris strain nies (asaldivar93/haematococcus_lacustris), a genome-scale metabolic model of an organism or community that the file does not name. It holds 4 reactions and 2 genes.
The model file names no subsystems; reactions are grouped by the subsystem or pathway that their identifiers have in BiGG, VMH, KEGG or MetaCyc, so a group may be only a fragment of its pathway.

1. O3-Acetyl-L-serine acetate-lyase (adding hydrogen sulfide), cytosol, EC 2.5.1.144, 2.5.1.47
   O-acetyl-L-serine + thiosulfate → S-sulfo-L-cysteine + acetate + H+  (cytoplasm)
   Genes: KAJ9530353.1
   Rhea 30891|30892|30893|30894; KEGG R03132; MetaNetX MNXR152865

2. O-Succinyl-L-homoserine succinate-lyase (deaminating;2-oxobutanoate-forming), EC 2.5.1.48, 4.2.99.9, 4.3.1.-
   O-succinyl-L-homoserine + H2O → 2-oxobutanoate + H+ + NH4(+) + succinate  (chloroplast)
   Genes: KAJ9519956.1
   KEGG R00999; MetaNetX MNXR104384

3. O-succinyl-L-homoserine succinate-lyase (adding hydrogen sulfide), EC 2.5.1.-, 2.5.1.48
   hydrogen sulfide + O-succinyl-L-homoserine → L-homocysteine + succinate  (chloroplast)
   Genes: KAJ9519956.1
   Rhea 27826|27827|27828|27829; KEGG R01288; MetaNetX MNXR104382

4. O-Succinyl-L-homoserine succinate-lyase (adding cysteine), EC 2.5.1.48, 4.2.99.9
   L-cysteine + O-succinyl-L-homoserine → L,L-cystathionine + H+ + succinate  (chloroplast)
   Genes: KAJ9519956.1
   Rhea 20397|20398|20399|20400; KEGG R03260; MetaNetX MNXR104380